Cysteine Metabolism in an organism or community that the file does not name
Subsystem of B_dorei (behzadk/ParaGEM), a genome-scale metabolic model of an organism or community that the file does not name. It holds 8 reactions and 16 genes.
The model file names no subsystems; reactions are grouped by the subsystem or pathway that their identifiers have in BiGG, VMH, KEGG or MetaCyc, so a group may be only a fragment of its pathway.

- Cys-Gly + H2O => L-Cysteine + Glycine in the cytosol. Alanyl aminopeptidase (cys-gly) (EC 3.4.13.18), encoded by EEB24447_1 or EEB25487_1.
- 2-Oxoglutarate + L-Cysteine <=> L-Glutamate + Mercaptopyruvate in the cytosol. Cysteine transaminase (EC 2.6.1.3), encoded by EEB24009_1.
- ATP + GTP + H2O + Sulfate => Adenosine 5'-phosphosulfate + GDP + Phosphate + Diphosphate in the cytosol. Sulfate adenyltransferase (EC 2.7.7.4), encoded by EEB22803_1 or (EEB27465_1 and EEB27466_1).
- Adenosine 5'-phosphosulfate + ATP => ADP + H+ + 3'-Phosphoadenylyl sulfate in the cytosol. Adenylyl-sulfate kinase (EC 2.7.1.25), encoded by EEB23745_1 or EEB27464_1.
- 3'-Phosphoadenylyl sulfate + Reduced thioredoxin => 2 H+ + Adenosine 3',5'-bisphosphate + Sulfite + Oxidized thioredoxin in the cytosol. Phosphoadenylyl-sulfate reductase (thioredoxin) (EC 1.8.4.8), encoded by EEB24358_1 or EEB25353_1.
- H2O + Adenosine 3',5'-bisphosphate => AMP + Phosphate in the cytosol. 3',5'-bisphosphate nucleotidase (EC 3.1.3.7), encoded by EEB24457_1 or EEB27462_1.
- Acetyl-CoA + L-Serine <=> O-Acetyl-L-serine + CoA in the cytosol. Serine O-acetyltransferase (EC 2.3.1.30), encoded by EEB24718_1 or EEB25784_1.
- O-Acetyl-L-serine + Hydrogen sulfide => Acetate + L-Cysteine + H+ in the cytosol. Cysteine synthase (EC 2.5.1.65), encoded by EEB23312_1 or EEB27477_1.